A KEGG organism pathway
Organism: Helicobacter pylori ELS37 (Prokaryotes > Bacteria > Campylobacterota > Helicobacter)
Derived from the reference map by orthology, which does not show that the pathway is active here.

Interactions and regulation (reference wiring, genes placed by orthology)
- Key: -> activation, -| inhibition, => induced expression, =| repressed expression, --- binding, -+- dissociation, ..> indirect effect, -/- lost interaction, ... state change.
- HPELS_00425 [mcp]/HPELS_00515 [mcp]/HPELS_00540 [mcp] -> the complex of HPELS_01380 [cheW] + HPELS_01385 [cheA]
- HPELS_01385 [cheA] -> HPELS_04850 [cheY]; HPELS_03485 [cheV]/HPELS_00090 [cheV]/HPELS_01390 [cheV] (phosphorylation)
- HPELS_04850 [cheY] ..> the complex of HPELS_03650 [fliN]/HPELS_04655 [fliN] + fliM + fliG
- the complex of HPELS_03650 [fliN]/HPELS_04655 [fliN] + fliM + fliG ..> the complex of HPELS_02440 [motA] + motB
- HPELS_03650 [fliN]/HPELS_04655 [fliN] -| HPELS_04850 [cheY] (dephosphorylation)
- Dipeptide -> HPELS_05240 [dppA]

Genes
- HPELS_00425: methyl-accepting chemotaxis transducer (tlpC) [K03406]
- HPELS_00515: methyl-accepting chemotaxis transmembrane sensory protein [K03406]
- HPELS_00540: methyl-accepting chemotaxis protein tlpB, signal peptide [K03406]
- HPELS_05240: dipeptide ABC transporter periplasmic dipeptide-binding protein (dppA) [K12368]
- HPELS_01385: auto phosphorylating histidine kinase [K03407; EC 2.7.13.3]
- HPELS_01380: purine-binding chemotaxis protein CheW [K03408]
- HPELS_04850: chemotaxis protein [K03413]
- HPELS_03485: chemotaxis protein [K03415]
- HPELS_00090: chemotaxis family two-component system response regulator CheV [K03415]
- HPELS_01390: putative chemotaxis protein [K03415]
- fliG (HPELS_05025): flagellar motor switch protein G [K02410]
- fliM (HPELS_04660): flagellar motor switch protein FliM [K02416]
- HPELS_03650: flagellar motor switch protein [K02417]
- HPELS_04655: flagellar motor switch protein FliY [K02417]
- HPELS_02440: flagellar motor protein MotA [K02556]
- motB (HPELS_02435): flagellar motor protein MotB [K02557]

Name of this pathway: Bacterial chemotaxis - Helicobacter pylori ELS37
KEGG pathway hpe02030
Class: Cellular Processes > Cell motility
